One subsystem of B_wexlerae (DriesClose/Validation-PaRMMoSaHN), a genome-scale metabolic model of an organism or community that the file does not name: 5 reactions and 2 genes.

1. Isopentenyl-diphosphate delta3-delta2-isomerase, EC 5.3.3.2
   Isopentenyldiphosphate <=> DMAPP  (cytosol)

2. Dimethylallyl-diphosphate:isopentenyl-diphosphate, EC 2.5.1.1
   Isopentenyldiphosphate + DMAPP <=> PPi + H+ + Geranyldiphosphate  (cytosol)
   Genes: KMAKEL_15590

3. Z-farnesyl diphosphate synthase, EC 2.5.1.68
   H+ + Isopentenyldiphosphate + Geranyldiphosphate => PPi + (2Z,6E)-Farnesyl diphosphate  (cytosol)
   Genes: KMAKEL_01730

4. (2Z,6E)-farnesyl-diphosphate:isopentenyl-diphosphate farnesylcistransferase (adding 7 isopentenyl units), EC 2.5.1.86
   7 Isopentenyldiphosphate + (2Z,6E)-Farnesyl diphosphate => 7 PPi + 9 H+ + (2Z,6Z,10Z,14Z,18Z,22Z,26Z,30Z,34E)-Decaprenyl diphosphate  (cytosol)
   Genes: KMAKEL_01730

5. Isopentenyl phosphate isomerase, EC 5.3.3.2
   Isopentenyl phosphate <=> DMAP  (cytosol)

Genes: KMAKEL_15590, KMAKEL_01730

Subsystem: mono-trans, poly-cis decaprenyl phosphate biosynthesis